Alanine, aspartate and glutamate metabolism in Acidithiobacillus caldus
Subsystem of Acidithiobacillus_caldus_AC_TK_SEED_model (wupeng1998/Acidithiobacillus-Ameehan), a genome-scale metabolic model of Acidithiobacillus caldus. It holds 11 reactions and 14 genes.
The model file names no subsystems; reactions are grouped by the subsystem or pathway that their identifiers have in BiGG, VMH, KEGG or MetaCyc, so a group may be only a fragment of its pathway.

1. L-Aspartic acid:oxygen oxidoreductase (deaminating), EC 1.4.3.16, 1.4.3.2
   H2O + O2 + L-Aspartate → NH3 + H2O2 + Oxaloacetate  (cytosol_0)
   Genes: fig|6666666.949552.peg.2541

2. L-Aspartate:2-oxoglutarate aminotransferase, EC 2.6.1.1
   2-Oxoglutarate + L-Aspartate ⇌ L-Glutamate + Oxaloacetate  (cytosol_0)
   Genes: fig|6666666.949552.peg.2356

3. S 1 pyrroline 5 carboxylate NAD plus oxidoreductase, EC 1.5.1.12
   2 H2O + NAD + 1-Pyrroline-5-carboxylate ⇌ NADH + L-Glutamate + H+  (cytosol_0)
   Genes: fig|6666666.949552.peg.2128

4. L-Glutamate:ammonia ligase (ADP-forming), EC 6.3.1.2
   ATP + NH3 + L-Glutamate → ADP + Phosphate + L-Glutamine + H+  (cytosol_0)
   Genes: fig|6666666.949552.peg.216 or fig|6666666.949552.peg.1202

5. L-Glutamine amidohydrolase, EC 3.5.1.2, 3.5.1.38, 6.3.5.4
   H2O + L-Glutamine → NH3 + L-Glutamate  (cytosol_0)
   Genes: fig|6666666.949552.peg.1478

6. L glutamate 1 carboxy lyase 4 aminobutanoate forming, EC 4.1.1.15
   L-Glutamate + H+ → CO2 + GABA  (cytosol_0)
   Genes: fig|6666666.949552.peg.2378

7. L-Glutamate:NADP+ oxidoreductase (transaminating), EC 1.4.1.13
   NADP + 2 L-Glutamate ⇌ NADPH + 2-Oxoglutarate + L-Glutamine + H+  (cytosol_0)
   Genes: fig|6666666.949552.peg.2232 and (fig|6666666.949552.peg.2231 or fig|6666666.949552.peg.650)

8. Carbon dioxide ammonia ligase ADP forming carbamate phosphorylating, EC 6.3.4.16, 6.3.4.16-
   H2O + 2 ATP + CO2 + NH3 ⇌ 2 ADP + Phosphate + 3 H+ + Carbamoylphosphate  (cytosol_0)
   Genes: fig|6666666.949552.peg.2591

9. L-Alanine:NAD+ oxidoreductase (deaminating), EC 1.4.1.1
   H2O + NAD + L-Alanine ⇌ NADH + NH3 + Pyruvate + H+  (cytosol_0)
   Genes: fig|6666666.949552.peg.599

10. L-Citrulline:L-aspartate ligase (AMP-forming), EC 6.3.4.5
   ATP + L-Aspartate + Citrulline ⇌ PPi + AMP + 2 H+ + L-Argininosuccinate  (cytosol_0)
   Genes: fig|6666666.949552.peg.337

11. 2 Nomega L argininosuccinate arginine lyase fumarate forming, EC 4.3.2.1
   L-Argininosuccinate ⇌ L-Arginine + Fumarate  (cytosol_0)
   Genes: fig|6666666.949552.peg.841

Genes: fig|6666666.949552.peg.2541, fig|6666666.949552.peg.841, fig|6666666.949552.peg.2128, fig|6666666.949552.peg.216, fig|6666666.949552.peg.1202, fig|6666666.949552.peg.2591, fig|6666666.949552.peg.1478, fig|6666666.949552.peg.599, fig|6666666.949552.peg.2356, fig|6666666.949552.peg.2378, fig|6666666.949552.peg.337, fig|6666666.949552.peg.2232, fig|6666666.949552.peg.2231, fig|6666666.949552.peg.650